Sulfolipid Biosynthesis in an organism or community that the file does not name
Subsystem of bg11-EX_photon_e:478.046-control_1h_30Context_Model (extrevaro/e-merlin), a genome-scale metabolic model of an organism or community that the file does not name. It holds 10 reactions and 2 genes.
The model file names no subsystems; reactions are grouped by the subsystem or pathway that their identifiers have in BiGG, VMH, KEGG or MetaCyc, so a group may be only a fragment of its pathway.

reaction | equation | compartment | EC | gene rule | PMID
UDP-6-sulfo-6-deoxyglucose sulfohydrolase | H+ + UDPglucose + Sulfite -> H2O + UDP-6-sulfoquinovose | cytosol | 3.13.1.1 | SGL_RS04850 | -
Sulfoquinovosyltransferase  (n-C16 0) | H2O + 1,2-Diacyl-sn-glycerol (dihexadecanoyl, n-C16:0) + UDP-6-sulfoquinovose -> H+ + UDP C9H11N2O12P2 + Sulfoquinovosyldiacylglycerol (n-C16 0) | cytosol | - | SGL_RS12975 | -
Sulfoquinovosyltransferase  (n-C16 1) | H2O + 1,2-Diacyl-sn-glycerol (dihexadec-9-enoyl, n-C16:1) + UDP-6-sulfoquinovose -> H+ + UDP C9H11N2O12P2 + Sulfoquinovosyldiacylglycerol (n-C16 1) | cytosol | - | SGL_RS12975 | -
Sulfoquinovosyltransferase  (n-C18 3) | H2O + 1,2-Diacyl-sn-glycerol (dioctadec-6-9-12-trienoyl, n-C18 3) + UDP-6-sulfoquinovose -> H+ + UDP C9H11N2O12P2 + Sulfoquinovosyldiacylglycerol (n-C18 3) | cytosol | - | SGL_RS12975 | -
Sulfoquinovosyltransferase  (n-C18 0) | H2O + 1,2-Diacyl-sn-glycerol (dioctadecanoyl, n-C18:0) + UDP-6-sulfoquinovose -> H+ + UDP C9H11N2O12P2 + Sulfoquinovosyldiacylglycerol (n-C18 0) | cytosol | - | SGL_RS12975 | -
Sulfoquinovosyltransferase  (n-C18 1) | H2O + 1,2-Diacyl-sn-glycerol (dioctadec-11-enoyl, n-C18:1) + UDP-6-sulfoquinovose -> H+ + UDP C9H11N2O12P2 + Sulfoquinovosyldiacylglycerol (n-C18 1) | cytosol | - | SGL_RS12975 | -
Sulfoquinovosyltransferase  (n-C18 1) | H2O + 1,2-Diacyl-sn-glycerol (dioctadec-9-enoyl, n-C18 1) + UDP-6-sulfoquinovose -> H+ + UDP C9H11N2O12P2 + Sulfoquinovosyldiacylglycerol (n-C18 1) | cytosol | - | SGL_RS12975 | -
Sulfoquinovosyltransferase  (n-C18 2) | H2O + 1,2-Diacyl-sn-glycerol (dioctadec-9-12-dienoyl, n-C18 2) + UDP-6-sulfoquinovose -> H+ + UDP C9H11N2O12P2 + Sulfoquinovosyldiacylglycerol (n-C18 2) | cytosol | - | SGL_RS12975 | -
Sulfoquinovosyltransferase  (n-C18 3) | H2O + 1,2-Diacyl-sn-glycerol (dioctadec-9-12-15-trienoyl, n-C18 3) + UDP-6-sulfoquinovose -> H+ + UDP C9H11N2O12P2 + Sulfoquinovosyldiacylglycerol (n-C18 3) | cytosol | - | SGL_RS12975 | -
Sulfoquinovosyltransferase  (n-C18 4) | H2O + 1,2-Diacyl-sn-glycerol (dioctadec-6-9-12-15-tetraenoyl, n-C18 4) + UDP-6-sulfoquinovose -> H+ + UDP C9H11N2O12P2 + Sulfoquinovosyldiacylglycerol (n-C18 4) | cytosol | - | SGL_RS12975 | -